CoA synthesis in Staphylococcus aureus M0450
Subsystem of AGORA2 Staphylococcus aureus M0450, a genome-scale metabolic model of Staphylococcus aureus M0450, version 2.01. It holds 11 reactions and 10 genes.

reaction | equation | compartment | EC | gene rule | PMID
ACPS1: acyl-carrier protein synthase | apoprotein + CoA → acyl carrier protein + H+ + adenosine 3,5-bismonophosphate(4-) | cytosol | 2.7.8.7 | U13_RS14150 | -
MOHMT: 3-methyl-2-oxobutanoate hydroxymethyltransferase | 3-methyl-2-oxobutanoate + H2O + 5,10-Methylenetetrahydrofolate → 2-Dehydropantoate + 5,6,7,8-Tetrahydrofolate | cytosol | 2.1.2.11 | 1157030.3.2509.peg | -
DPR: 2-dehydropantoate 2-reductase | 2-Dehydropantoate + H+ + NADPH → NADP+ + (R)-Pantoate | cytosol | 1.1.1.169 | 1157030.3.2355.peg or 1157030.3.2510.peg | -
PANTS: pantothenate synthase | beta-alanine + ATP + (R)-Pantoate → AMP + H+ + (R)-Pantothenate + Diphosphate | cytosol | 6.3.2.1 | 1157030.3.2508.peg | -
PNTK: Pantothenate Kinase | ATP + (R)-Pantothenate → D-4-Phosphopantothenate + ADP + H+ | cytosol | 2.7.1.33 | 1157030.3.2044_8.peg | -
PPNCL3: Phosphopantothenate-Cysteine Ligase | D-4-Phosphopantothenate + ATP + L-cysteine → N-((R)-4-Phosphopantothenoyl)-L-cysteine + AMP + H+ + Diphosphate | cytosol | 6.3.2.-, 6.3.2.5 | U13_RS09890 | -
PPCDC: Phosphopantothenoylcysteine Decarboxylase | N-((R)-4-Phosphopantothenoyl)-L-cysteine + H+ → CO2 + Pantetheine 4-phosphate | cytosol | 4.1.1.36 | 1157030.3.1149.peg | -
PTPAT: Phosphopantetheine Adenylyltransferase (Ec 2.7.7.3) | ATP + H+ + Pantetheine 4-phosphate → Dephospho-CoA + Diphosphate | cytosol | - | 1157030.3.1046_15.peg | -
DPCOAK: Dephospho Coenzyme A Kinase | ATP + Dephospho-CoA → ADP + CoA + H+ | cytosol | 2.7.1.24 | 1157030.3.1625_12.peg | -
r0578: ATP:Pantothenate 4-Phosphotransferase | ATP + pantetheine ⇌ ADP + H+ + Pantetheine 4-phosphate | cytosol | 2.7.1.33 | 1157030.3.2044_8.peg | -
r0671: (R)-4-Phosphopantothenate:L-Cysteine Ligase Ec:6.3.2.5 | D-4-Phosphopantothenate + CTP + L-cysteine → N-((R)-4-Phosphopantothenoyl)-L-cysteine + CMP + H+ + Diphosphate | cytosol | 6.3.2.5 | 1157030.3.1149.peg | -

Genes: U13_RS14150, 1157030.3.1625_12.peg, 1157030.3.2355.peg, 1157030.3.2510.peg, 1157030.3.2509.peg, 1157030.3.2508.peg, 1157030.3.2044_8.peg, 1157030.3.1149.peg, U13_RS09890, 1157030.3.1046_15.peg